One subsystem of AGORA2 Bacillus megaterium QM B1551, a genome-scale metabolic model of Bacillus megaterium QM B1551, version 2.01: 6 reactions and 15 genes.

1. 3-Hydroxyphenylacetate,NADH:oxygen oxidoreductase (3-hydroxylating), EC 1.14.13.3
   3-Hydroxyphenylacetate + H+ + NADH + O2 => (3,4-dihydroxyphenyl)acetate + H2O + NAD+  (cytosol)
   Genes: BMQ_RS11790 or BMQ_RS17370
   MetaNetX MNXR15304

2. 4 carboxy 2 hydroxymuconate 6 semialdehyde dehydrogenase, EC 1.1.1.312
   5-Carboxymethyl-2-hydroxymuconate semialdehyde + H2O + NAD+ => 5-Carboxymethyl-2-hydroxymuconate + 2 H+ + NADH  (cytosol)
   Genes: BMQ_RS17340
   MetaNetX MNXR56603

3. 4-hydroxyphenylacetate,nadh[c]:oxygen oxidoreductase (3-hydroxylating), EC 1.14.13.3
   4-hydroxyphenylacetate + H+ + NADH + O2 => (3,4-dihydroxyphenyl)acetate + H2O + NAD+  (cytosol)
   Genes: BMQ_RS17370 or BMQ_RS11790
   MetaNetX MNXR72011

4. prephenate dehydrogenase, EC 1.3.1.12
   NAD+ + Prephenate => 3-(4-hydroxyphenyl)pyruvate + CO2 + NADH  (cytosol)
   Genes: BMQ_RS20825 or BMQ_RS14585
   MetaNetX MNXR4402

5. Tyrosine Transaminase, EC 2.6.1.1, 2.6.1.5, 2.6.1.57, 2.6.1.9
   2-Oxoglutarate + L-tyrosine <=> 3-(4-hydroxyphenyl)pyruvate + L-glutamate  (cytosol)
   Genes: (BMQ_RS27610 or BMQ_RS23915 or BMQ_RS13210 or BMQ_RS11850 or BMQ_RS06830 or BMQ_RS10690 or BMQ_RS14475 or BMQ_RS08915 or BMQ_RS14860) or (BMQ_RS20830 and BMQ_RS20830)
   KEGG R00734; MetaNetX MNXR105000

6. PrephenateNADP+ oxidoreductase(decarboxylating), EC 1.3.1.13
   NADP+ + Prephenate => 3-(4-hydroxyphenyl)pyruvate + CO2 + NADPH  (cytosol)
   Genes: BMQ_RS20825 or BMQ_RS14585
   MetaNetX MNXR4403

Subsystem: Tyrosine metabolism